One subsystem of bin88.mdl (vicru93/Community-scale-metabolic-modelling-in-AD), a genome-scale metabolic model of an organism or community that the file does not name: 3 reactions and 6 genes.
The model file names no subsystems; reactions are grouped by the subsystem or pathway that their identifiers have in BiGG, VMH, KEGG or MetaCyc, so a group may be only a fragment of its pathway.

1. D-Mannose 6-phosphate 1,6-phosphomutase, EC 5.4.2.8
   D-mannose-6-phosphate <-> D-Mannose1-phosphate  (cytosol)
   Genes: bin88.fa_assembly.RAST.CDS.3173 and bin88.fa_assembly.RAST.CDS.1057

2. GTP:alpha-D-mannose-1-phosphate guanylyltransferase, EC 2.7.7.13
   GTP + D-Mannose1-phosphate -> PPi + GDP-mannose  (cytosol)
   Genes: bin88.fa_assembly.RAST.CDS.132 and bin88.fa_assembly.RAST.CDS.132_mRNA and bin88.fa_assembly.RAST.CDS.1775_mRNA and bin88.fa_assembly.RAST.CDS.1775

3. GDP:D-mannose-1-phosphate guanylyltransferase, EC 2.7.7.22
   GDP + D-Mannose1-phosphate -> Phosphate + GDP-mannose  (cytosol)
   Genes: bin88.fa_assembly.RAST.CDS.132 and bin88.fa_assembly.RAST.CDS.132_mRNA and bin88.fa_assembly.RAST.CDS.1775_mRNA and bin88.fa_assembly.RAST.CDS.1775

Subsystem: Fructose and mannose metabolism